# Methane metabolism - Neisseria meningitidis NZ-05/33 (serogroup B)
KEGG pathway nmz00680
Organism: Neisseria meningitidis NZ-05/33 (serogroup B) (Prokaryotes > Bacteria > Betaproteobacteria > Neisseria)
The steps and any description are KEGG's general ones. This genome's genes are matched to them by orthology.
Class: Metabolism > Energy metabolism

[Serine biosynthesis, glycerate-3P => serine (module M00020, partly present)]
(1) 3-Phospho-D-glycerate => 3-Phosphonooxypyruvate. Reaction R01513. No gene is listed for this step.
(2) 3-Phosphonooxypyruvate => O-Phospho-L-serine. O-Phospho-L-serine + 2-Oxoglutarate <=> 3-Phosphonooxypyruvate + L-Glutamate (R04173, EC 2.6.1.52). Catalysed by phosphoserine aminotransferase: serC (NMBNZ0533_1613).
(3) O-Phospho-L-serine => L-Serine. O-Phospho-L-serine + H2O <=> L-Serine + Orthophosphate (R00582, EC 3.1.3.3). Catalysed by phosphoserine phosphatase: serB (NMBNZ0533_1029).

[Formaldehyde assimilation, xylulose monophosphate pathway (module M00344, partly present)]
(1) Formaldehyde => Glycerone. Reaction R01440. No gene is listed for this step.
(2) Glycerone => Glycerone phosphate. Reaction R01011. No gene is listed for this step.
(3) Glycerone phosphate <=> D-Fructose 1,6-bisphosphate. D-Fructose 1,6-bisphosphate <=> Glycerone phosphate + D-Glyceraldehyde 3-phosphate (R01068, EC 4.1.2.13). Catalysed by fructose-bisphosphate aldolase, class II: fba (NMBNZ0533_0458).
(4) D-Fructose 1,6-bisphosphate => D-Fructose 6-phosphate. D-Fructose 1,6-bisphosphate + H2O <=> D-Fructose 6-phosphate + Orthophosphate (R00762, EC 3.1.3.11). Catalysed by fructose-1,6-bisphosphatase I: NMBNZ0533_1083.

[Further reactions]
Glycine => L-Serine. 5,10-Methylenetetrahydrofolate + Glycine + H2O <=> Tetrahydrofolate + L-Serine (R00945, EC 2.1.2.1). Catalysed by glycine hydroxymethyltransferase: glyA (NMBNZ0533_1080).
Hydroxypyruvate => D-Glycerate. D-Glycerate + NAD+ <=> Hydroxypyruvate + NADH + H+ (R01388, EC 1.1.1.29). Catalysed by glycerate dehydrogenase: hprA (NMBNZ0533_0034).
2-Phospho-D-glycerate <=> Phosphoenolpyruvate. 2-Phospho-D-glycerate <=> Phosphoenolpyruvate + H2O (R00658, EC 4.2.1.11). Catalysed by enolase 1/2/3: eno (NMBNZ0533_1275).
Phosphoenolpyruvate => Oxaloacetate. Orthophosphate + Oxaloacetate <=> H2O + Phosphoenolpyruvate + CO2 (R00345, EC 4.1.1.31). Catalysed by phosphoenolpyruvate carboxylase: ppc (NMBNZ0533_1994).
Acetate <=> Acetyl phosphate. ATP + Acetate <=> ADP + Acetyl phosphate (R00315, EC 2.7.2.1). Catalysed by acetate kinase: NMBNZ0533_1494, ackA (NMBNZ0533_1814).
Acetyl phosphate <=> Acetyl-CoA. Acetyl-CoA + Orthophosphate <=> CoA + Acetyl phosphate (R00230, EC 2.3.1.8). Catalysed by phosphate acetyltransferase: pta (NMBNZ0533_0674).
L-Serine => 5,10-Methylenetetrahydromethanopterin. L-Serine + 5,6,7,8-Tetrahydromethanopterin <=> 5,10-Methylenetetrahydromethanopterin + Glycine + H2O (R09099, EC 2.1.2.1). Catalysed by glycine hydroxymethyltransferase: glyA.
2-Phospho-D-glycerate <=> 3-Phospho-D-glycerate (R01518, EC 5.4.2.11). Catalysed by 2,3-bisphosphoglycerate-dependent phosphoglycerate mutase: gpm (NMBNZ0533_1579).
Pyruvate => Phosphoenolpyruvate. ATP + Pyruvate + H2O <=> AMP + Phosphoenolpyruvate + Orthophosphate (R00199, EC 2.7.9.2). Catalysed by pyruvate, water dikinase: ppsA (NMBNZ0533_0661).
S-(Hydroxymethyl)glutathione => S-Formylglutathione. S-(Hydroxymethyl)glutathione + NAD+ <=> S-Formylglutathione + NADH + H+ (R06983, EC 1.1.1.284). Catalysed by S-(hydroxymethyl)glutathione dehydrogenase / alcohol dehydrogenase: adhC (NMBNZ0533_1293).
S-Formylglutathione => Formate. S-Formylglutathione + H2O <=> Formate + Glutathione (R00527, EC 3.1.2.12). Catalysed by S-formylglutathione hydrolase: fghA (NMBNZ0533_1294).
